BPE_RA10 (Devlin-Moyer/macaw): dTDP-L-rhamnose biosynthesis I
Organism: an organism or community that the file does not name
3 reactions and 3 genes.

reaction | equation | compartment | EC | gene rule | PMID
dTDP-glucose 4,6-dehydratase;dTDP-glucose-4,6-dehydratase;dTDP-D-glucose 4,6-dehydratase | dTDP-alpha-D-glucose → dTDP-4-dehydro-6-deoxy-alpha-D-glucopyranose + H2O | system | 4.2.1.46 | BP0109 | -
dTDP-4-dehydrorhamnose 3,5-epimerase;dTDP-4-dehydro-6-deoxy-alpha-D-glucose 3,5-epimerase;dTDP-4-keto-6-deoxyglucose 3,5-epimerase;dTDP-4-dehydro-6-deoxy-glucose-3,5-epimerase | dTDP-4-dehydro-6-deoxy-alpha-D-glucopyranose → dTDP-4-dehydro-beta-L-rhamnose | system | 5.1.3.13 | BP0107 | -
dTDP-4-dehydrorhamnose reductase | dTDP-4-dehydro-beta-L-rhamnose + NADPH + H+ → dTDP-beta-L-rhamnose + NADP+ | system | 1.1.1.133 | BP0108 | -